One subsystem of AGORA2 Escherichia coli P0299917 6, a genome-scale metabolic model of Escherichia coli P0299917 6, version 2.01: 127 reactions and 10 genes.

1. 2-methylpropionyl-ACPmalonyl-[acyl-carrier-protein] C-acyltransferase (decarboxylating), EC 2.3.1.41
   2-methylpropionyl-ACP,isobutyryl-ACP + proton + Malonyl-[acyl-carrier protein] => 4-methyl-3-oxo-pentanoyl-ACP + acyl carrier protein + Carbon dioxide  (cytosol)
   Genes: ECP02999176_RS06775 and ECP02999176_RS06755

2. 4-methyl-3-oxo-pentanoyl-ACPNADP+ oxidoreductase, EC 1.1.1.100
   4-methyl-3-oxo-pentanoyl-ACP + proton + Nicotinamide adenine dinucleotide phosphate - reduced <=> 4-methyl-3-hydroxy-pentanoyl-ACP + Nicotinamide adenine dinucleotide phosphate  (cytosol)
   Genes: ECP02999176_RS06765 or ECP02999176_RS23450

3. 3-methylbutanoyl-ACPmalonyl-[acyl-carrier-protein] C-acyltransferase (decarboxylating), EC 2.3.1.41
   3-methylbutanoyl-ACP,isovaleryl-ACP + proton + Malonyl-[acyl-carrier protein] => 5-methyl-3-oxo-hexanoyl-ACP + acyl carrier protein + Carbon dioxide  (cytosol)
   Genes: ECP02999176_RS06755 and ECP02999176_RS06775

4. 5-methyl-3-oxo-hexanoyl-ACPNADP+ oxidoreductase, EC 1.1.1.100
   5-methyl-3-oxo-hexanoyl-ACP + proton + Nicotinamide adenine dinucleotide phosphate - reduced <=> 5-methyl-3-hydroxy-hexanoyl-ACP + Nicotinamide adenine dinucleotide phosphate  (cytosol)
   Genes: ECP02999176_RS06765 or ECP02999176_RS23450

5. 5-methyl-3-hydroxy-hexanoyl-ACP hydro-lyase, EC 4.2.1.59
   5-methyl-3-hydroxy-hexanoyl-ACP => 5-methyl-trans-hex-2-enoyl-ACP + Water  (cytosol)

6. 5-methyl-trans-hex-2-enoyl-ACPNAD+ oxidoreductase (A-specific), EC 1.3.1.9
   5-methyl-trans-hex-2-enoyl-ACP + proton + Nicotinamide adenine dinucleotide - reduced => 5-methyl-hexanoyl-ACP + Nicotinamide adenine dinucleotide  (cytosol)
   Genes: ECP02999176_RS07690

7. 5-methyl-hexanoyl-ACPmalonyl-[acyl-carrier-protein] C-acyltransferase (decarboxylating), EC 2.3.1.41
   5-methyl-hexanoyl-ACP + proton + Malonyl-[acyl-carrier protein] => 7-methyl-3-oxo-octanoyl-ACP + acyl carrier protein + Carbon dioxide  (cytosol)
   Genes: ECP02999176_RS06775 and ECP02999176_RS06755

8. 7-methyl-3-oxo-octanoyl-ACPNADP+ oxidoreductase, EC 1.1.1.100
   7-methyl-3-oxo-octanoyl-ACP + proton + Nicotinamide adenine dinucleotide phosphate - reduced <=> 7-methyl-3-hydroxy-octanoyl-ACP + Nicotinamide adenine dinucleotide phosphate  (cytosol)
   Genes: ECP02999176_RS06765 or ECP02999176_RS23450

9. 7-methyl-3-hydroxy-octanoyl-ACP hydro-lyase, EC 4.2.1.59
   7-methyl-3-hydroxy-octanoyl-ACP => 7-methyl-trans-oct-2-enoyl-ACP + Water  (cytosol)

10. 7-methyl-trans-oct-2-enoyl-ACPNAD+ oxidoreductase (A-specific), EC 1.3.1.9
   7-methyl-trans-oct-2-enoyl-ACP + proton + Nicotinamide adenine dinucleotide - reduced => 7-methyl-octanoyl-ACP + Nicotinamide adenine dinucleotide  (cytosol)
   Genes: ECP02999176_RS07690

11. 7-methyl-octanoyl-ACPmalonyl-[acyl-carrier-protein] C-acyltransferase (decarboxylating), EC 2.3.1.41
   7-methyl-octanoyl-ACP + proton + Malonyl-[acyl-carrier protein] => 9-methyl-3-oxo-decanoyl-ACP + acyl carrier protein + Carbon dioxide  (cytosol)
   Genes: ECP02999176_RS06775 and ECP02999176_RS06755

12. 9-methyl-3-oxo-decanoyl-ACPNADP+ oxidoreductase, EC 1.1.1.100
   9-methyl-3-oxo-decanoyl-ACP + proton + Nicotinamide adenine dinucleotide phosphate - reduced <=> 9-methyl-3-hydroxy-decanoyl-ACP + Nicotinamide adenine dinucleotide phosphate  (cytosol)
   Genes: ECP02999176_RS23450 or ECP02999176_RS06765

13. 9-methyl-3-hydroxy-decanoyl-ACP hydro-lyase, EC 4.2.1.59
   9-methyl-3-hydroxy-decanoyl-ACP => 9-methyl-trans-dec-2-enoyl-ACP + Water  (cytosol)

14. 9-methyl-trans-dec-2-enoyl-ACPNAD+ oxidoreductase (A-specific), EC 1.3.1.9
   9-methyl-trans-dec-2-enoyl-ACP + proton + Nicotinamide adenine dinucleotide - reduced => 9-methyl-decanoyl-ACP + Nicotinamide adenine dinucleotide  (cytosol)
   Genes: ECP02999176_RS07690

15. 9-methyl-decanoyl-ACPmalonyl-[acyl-carrier-protein] C-acyltransferase (decarboxylating), EC 2.3.1.41
   9-methyl-decanoyl-ACP + proton + Malonyl-[acyl-carrier protein] => 11-methyl-3-oxo-dodecanoyl-ACP + acyl carrier protein + Carbon dioxide  (cytosol)
   Genes: ECP02999176_RS06755 and ECP02999176_RS06775

16. 11-methyl-3-oxo-dodecanoyl-ACPNADP+ oxidoreductase, EC 1.1.1.100
   11-methyl-3-oxo-dodecanoyl-ACP + proton + Nicotinamide adenine dinucleotide phosphate - reduced <=> 11-methyl-3-hydroxy-dodecanoyl-ACP + Nicotinamide adenine dinucleotide phosphate  (cytosol)
   Genes: ECP02999176_RS06765 or ECP02999176_RS23450

17. 11-methyl-3-hydroxy-dodecanoyl-ACP hydro-lyase, EC 4.2.1.59
   11-methyl-3-hydroxy-dodecanoyl-ACP => 11-methyl-trans-dodec-2-enoyl-ACP + Water  (cytosol)

18. 11-methyl-trans-dodec-2-enoyl-ACPNAD+ oxidoreductase (A-specific), EC 1.3.1.9
   11-methyl-trans-dodec-2-enoyl-ACP + proton + Nicotinamide adenine dinucleotide - reduced => 11-methyl-dodecanoyl-ACP + Nicotinamide adenine dinucleotide  (cytosol)
   Genes: ECP02999176_RS07690

19. 11-methyl-dodecanoyl-ACPmalonyl-[acyl-carrier-protein] C-acyltransferase (decarboxylating), EC 2.3.1.41
   11-methyl-dodecanoyl-ACP + proton + Malonyl-[acyl-carrier protein] => 13-methyl-3-oxo-tetra-decanoyl-ACP + acyl carrier protein + Carbon dioxide  (cytosol)
   Genes: ECP02999176_RS06755 and ECP02999176_RS06775

20. 13-methyl-3-oxo-tetra-decanoyl-ACPNADP+ oxidoreductase, EC 1.1.1.100
   13-methyl-3-oxo-tetra-decanoyl-ACP + proton + Nicotinamide adenine dinucleotide phosphate - reduced <=> 13-methyl-3-hydroxy-tetra-decanoyl-ACP + Nicotinamide adenine dinucleotide phosphate  (cytosol)
   Genes: ECP02999176_RS23450 or ECP02999176_RS06765

21. 13-methyl-3-hydroxy-tetra-decanoyl-ACP hydro-lyase, EC 4.2.1.59
   13-methyl-3-hydroxy-tetra-decanoyl-ACP => 13-methyl-trans-tetra-dec-2-enoyl-ACP + Water  (cytosol)

22. 13-methyl-trans-tetra-dec-2-enoyl-ACPNAD+ oxidoreductase (A-specific), EC 1.3.1.9
   13-methyl-trans-tetra-dec-2-enoyl-ACP + proton + Nicotinamide adenine dinucleotide - reduced => 13-methyl-tetra-decanoyl-ACP + Nicotinamide adenine dinucleotide  (cytosol)
   Genes: ECP02999176_RS07690

23. 13-methyl-tetra-decanoyl-ACPmalonyl-[acyl-carrier-protein] C-acyltransferase (decarboxylating), EC 2.3.1.41
   13-methyl-tetra-decanoyl-ACP + proton + Malonyl-[acyl-carrier protein] => 15-methyl-3-oxo-hexa-decanoyl-ACP + acyl carrier protein + Carbon dioxide  (cytosol)
   Genes: ECP02999176_RS06755 and ECP02999176_RS06775

24. 15-methyl-3-oxo-hexa-decanoyl-ACPNADP+ oxidoreductase, EC 1.1.1.100
   15-methyl-3-oxo-hexa-decanoyl-ACP + proton + Nicotinamide adenine dinucleotide phosphate - reduced <=> 15-methyl-3-hydroxy-hexa-decanoyl-ACP + Nicotinamide adenine dinucleotide phosphate  (cytosol)
   Genes: ECP02999176_RS06765 or ECP02999176_RS23450

25. 15-methyl-3-hydroxy-hexa-decanoyl-ACP hydro-lyase, EC 4.2.1.59
   15-methyl-3-hydroxy-hexa-decanoyl-ACP => 15-methyl-trans-hexa-dec-2-enoyl-ACP + Water  (cytosol)

26. 15-methyl-trans-hexa-dec-2-enoyl-ACPNAD+ oxidoreductase (A-specific), EC 1.3.1.9
   15-methyl-trans-hexa-dec-2-enoyl-ACP + proton + Nicotinamide adenine dinucleotide - reduced => 15-methyl-hexa-decanoyl-ACP + Nicotinamide adenine dinucleotide  (cytosol)
   Genes: ECP02999176_RS07690

27. 4-methyl-3-oxo-hexanoyl-ACPmalonyl-[acyl-carrier-protein] C-acyltransferase (decarboxylating), EC 2.3.1.41
   2-methylbutanoyl-ACP,2-methylbutyryl-ACP + proton + Malonyl-[acyl-carrier protein] => 4-methyl-3-oxo-hexanoyl-ACP + acyl carrier protein + Carbon dioxide  (cytosol)
   Genes: ECP02999176_RS06755 and ECP02999176_RS06775

28. 4-methyl-3-oxo-hexanoyl-ACPNADP+ oxidoreductase, EC 1.1.1.100
   4-methyl-3-oxo-hexanoyl-ACP + proton + Nicotinamide adenine dinucleotide phosphate - reduced <=> 4-methyl-3-hydroxy-hexanoyl-ACP + Nicotinamide adenine dinucleotide phosphate  (cytosol)
   Genes: ECP02999176_RS23450 or ECP02999176_RS06765

29. 4-methyl-3-hydroxy-hexanoyl-ACP hydro-lyase, EC 4.2.1.59
   4-methyl-3-hydroxy-hexanoyl-ACP => 4-methyl-trans-hex-2-enoyl-ACP + Water  (cytosol)

30. 4-methyl-trans-hex-2-enoyl-ACPNAD+ oxidoreductase (A-specific), EC 1.3.1.9
   4-methyl-trans-hex-2-enoyl-ACP + proton + Nicotinamide adenine dinucleotide - reduced => 4-methyl-hexanoyl-ACP + Nicotinamide adenine dinucleotide  (cytosol)
   Genes: ECP02999176_RS07690

31. 4-methyl-hexanoyl-ACPmalonyl-[acyl-carrier-protein] C-acyltransferase (decarboxylating), EC 2.3.1.41
   4-methyl-hexanoyl-ACP + proton + Malonyl-[acyl-carrier protein] => 6-methyl-3-oxo-octanoyl-ACP + acyl carrier protein + Carbon dioxide  (cytosol)
   Genes: ECP02999176_RS06775 and ECP02999176_RS06755

32. 6-methyl-3-oxo-octanoyl-ACPNADP+ oxidoreductase, EC 1.1.1.100
   6-methyl-3-oxo-octanoyl-ACP + proton + Nicotinamide adenine dinucleotide phosphate - reduced <=> 6-methyl-3-hydroxy-octanoyl-ACP + Nicotinamide adenine dinucleotide phosphate  (cytosol)
   Genes: ECP02999176_RS06765 or ECP02999176_RS23450

33. 6-methyl-3-hydroxy-octanoyl-ACP hydro-lyase, EC 4.2.1.59
   6-methyl-3-hydroxy-octanoyl-ACP => 6-methyl-trans-oct-2-enoyl-ACP + Water  (cytosol)

34. 6-methyl-trans-oct-2-enoyl-ACPNAD+ oxidoreductase (A-specific), EC 1.3.1.9
   6-methyl-trans-oct-2-enoyl-ACP + proton + Nicotinamide adenine dinucleotide - reduced => 6-methyl-octanoyl-ACP + Nicotinamide adenine dinucleotide  (cytosol)
   Genes: ECP02999176_RS07690

35. 6-methyl-octanoyl-ACPmalonyl-[acyl-carrier-protein] C-acyltransferase (decarboxylating), EC 2.3.1.41
   6-methyl-octanoyl-ACP + proton + Malonyl-[acyl-carrier protein] => 8-methyl-3-oxo-decanoyl-ACP + acyl carrier protein + Carbon dioxide  (cytosol)
   Genes: ECP02999176_RS06755 and ECP02999176_RS06775

36. 8-methyl-3-oxo-decanoyl-ACPNADP+ oxidoreductase, EC 1.1.1.100
   8-methyl-3-oxo-decanoyl-ACP + proton + Nicotinamide adenine dinucleotide phosphate - reduced <=> 8-methyl-3-hydroxy-decanoyl-ACP + Nicotinamide adenine dinucleotide phosphate  (cytosol)
   Genes: ECP02999176_RS23450 or ECP02999176_RS06765

37. 8-methyl-3-hydroxy-decanoyl-ACP hydro-lyase, EC 4.2.1.59
   8-methyl-3-hydroxy-decanoyl-ACP => 8-methyl-trans-dec-2-enoyl-ACP + Water  (cytosol)

38. 8-methyl-trans-dec-2-enoyl-ACPNAD+ oxidoreductase (A-specific), EC 1.3.1.9
   8-methyl-trans-dec-2-enoyl-ACP + proton + Nicotinamide adenine dinucleotide - reduced => 8-methyl-decanoyl-ACP + Nicotinamide adenine dinucleotide  (cytosol)
   Genes: ECP02999176_RS07690

39. 8-methyl-decanoyl-ACPmalonyl-[acyl-carrier-protein] C-acyltransferase (decarboxylating), EC 2.3.1.41
   8-methyl-decanoyl-ACP + proton + Malonyl-[acyl-carrier protein] => 10-methyl-3-oxo-dodecanoyl-ACP + acyl carrier protein + Carbon dioxide  (cytosol)
   Genes: ECP02999176_RS06755 and ECP02999176_RS06775

40. 10-methyl-3-oxo-dodecanoyl-ACPNADP+ oxidoreductase, EC 1.1.1.100
   10-methyl-3-oxo-dodecanoyl-ACP + proton + Nicotinamide adenine dinucleotide phosphate - reduced <=> 10-methyl-3-hydroxy-dodecanoyl-ACP + Nicotinamide adenine dinucleotide phosphate  (cytosol)
   Genes: ECP02999176_RS06765 or ECP02999176_RS23450

41. 10-methyl-3-hydroxy-dodecanoyl-ACP hydro-lyase, EC 4.2.1.59
   10-methyl-3-hydroxy-dodecanoyl-ACP => 10-methyl-trans-dodec-2-enoyl-ACP + Water  (cytosol)

42. 10-methyl-trans-dodec-2-enoyl-ACPNAD+ oxidoreductase (A-specific), EC 1.3.1.9
   10-methyl-trans-dodec-2-enoyl-ACP + proton + Nicotinamide adenine dinucleotide - reduced => 10-methyl-dodecanoyl-ACP + Nicotinamide adenine dinucleotide  (cytosol)
   Genes: ECP02999176_RS07690

43. 10-methyl-dodecanoyl-ACPmalonyl-[acyl-carrier-protein] C-acyltransferase (decarboxylating), EC 2.3.1.41
   10-methyl-dodecanoyl-ACP + proton + Malonyl-[acyl-carrier protein] => 12-methyl-3-oxo-tetra-decanoyl-ACP + acyl carrier protein + Carbon dioxide  (cytosol)
   Genes: ECP02999176_RS06775 and ECP02999176_RS06755

44. 12-methyl-3-oxo-tetra-decanoyl-ACPNADP+ oxidoreductase, EC 1.1.1.100
   12-methyl-3-oxo-tetra-decanoyl-ACP + proton + Nicotinamide adenine dinucleotide phosphate - reduced <=> 12-methyl-3-hydroxy-tetra-decanoyl-ACP + Nicotinamide adenine dinucleotide phosphate  (cytosol)
   Genes: ECP02999176_RS23450 or ECP02999176_RS06765

45. 12-methyl-3-hydroxy-tetra-decanoyl-ACP hydro-lyase, EC 4.2.1.59
   12-methyl-3-hydroxy-tetra-decanoyl-ACP => 12-methyl-trans-tetra-dec-2-enoyl-ACP + Water  (cytosol)

46. 12-methyl-trans-tetra-dec-2-enoyl-ACPNAD+ oxidoreductase (A-specific), EC 1.3.1.9
   12-methyl-trans-tetra-dec-2-enoyl-ACP + proton + Nicotinamide adenine dinucleotide - reduced => 12-methyl-tetra-decanoyl-ACP + Nicotinamide adenine dinucleotide  (cytosol)
   Genes: ECP02999176_RS07690

47. 12-methyl-tetra-decanoyl-ACPmalonyl-[acyl-carrier-protein] C-acyltransferase (decarboxylating), EC 2.3.1.41
   12-methyl-tetra-decanoyl-ACP + proton + Malonyl-[acyl-carrier protein] => 14-methyl-3-oxo-hexa-decanoyl-ACP + acyl carrier protein + Carbon dioxide  (cytosol)
   Genes: ECP02999176_RS06775 and ECP02999176_RS06755

48. 14-methyl-3-oxo-hexa-decanoyl-ACPNADP+ oxidoreductase, EC 1.1.1.100
   14-methyl-3-oxo-hexa-decanoyl-ACP + proton + Nicotinamide adenine dinucleotide phosphate - reduced <=> 14-methyl-3-hydroxy-hexa-decanoyl-ACP + Nicotinamide adenine dinucleotide phosphate  (cytosol)
   Genes: ECP02999176_RS06765 or ECP02999176_RS23450

49. 14-methyl-3-hydroxy-hexa-decanoyl-ACP hydro-lyase, EC 4.2.1.59
   14-methyl-3-hydroxy-hexa-decanoyl-ACP => 14-methyl-trans-hexa-dec-2-enoyl-ACP + Water  (cytosol)

50. 14-methyl-trans-hexa-dec-2-enoyl-ACPNAD+ oxidoreductase (A-specific), EC 1.3.1.9
   14-methyl-trans-hexa-dec-2-enoyl-ACP + proton + Nicotinamide adenine dinucleotide - reduced => 14-methyl-hexa-decanoyl-ACP + Nicotinamide adenine dinucleotide  (cytosol)
   Genes: ECP02999176_RS07690

51. 10-methyl-trans-undec-2-enoyl-ACPNAD+ oxidoreductase (A-specific), EC 1.3.1.9
   10-methyl-trans-undec-2-enoyl-ACP + proton + Nicotinamide adenine dinucleotide - reduced => 10-methyl-undecanoyl-ACP + Nicotinamide adenine dinucleotide  (cytosol)
   Genes: ECP02999176_RS07690

52. 10-methyl-undecanoyl-ACPmalonyl-[acyl-carrier-protein] C-acyltransferase (decarboxylating), EC 2.3.1.41
   10-methyl-undecanoyl-ACP + proton + Malonyl-[acyl-carrier protein] => 12-methyl-3-oxo-tridecanoyl-ACP + acyl carrier protein + Carbon dioxide  (cytosol)
   Genes: ECP02999176_RS06775 and ECP02999176_RS06755

53. 12-methyl-3-oxo-tridecanoyl-ACPNADP+ oxidoreductase, EC 1.1.1.100
   12-methyl-3-oxo-tridecanoyl-ACP + proton + Nicotinamide adenine dinucleotide phosphate - reduced <=> 12-methyl-3-hydroxy-tridecanoyl-ACP + Nicotinamide adenine dinucleotide phosphate  (cytosol)
   Genes: ECP02999176_RS06765 or ECP02999176_RS23450

54. 12-methyl-trans-tridec-2-enoyl-ACPNAD+ oxidoreductase (A-specific), EC 1.3.1.9
   12-methyl-trans-tridec-2-enoyl-ACP + proton + Nicotinamide adenine dinucleotide - reduced => 12-methyl-tridecanoyl-ACP + Nicotinamide adenine dinucleotide  (cytosol)
   Genes: ECP02999176_RS07690

55. 12-methyl-tridecanoyl-ACPmalonyl-[acyl-carrier-protein] C-acyltransferase (decarboxylating), EC 2.3.1.41
   12-methyl-tridecanoyl-ACP + proton + Malonyl-[acyl-carrier protein] => 14-methyl-3-oxo-pentadecanoyl-ACP + acyl carrier protein + Carbon dioxide  (cytosol)
   Genes: ECP02999176_RS06775 and ECP02999176_RS06755

56. 14-methyl-3-oxo-pentadecanoyl-ACPNADP+ oxidoreductase, EC 1.1.1.100
   14-methyl-3-oxo-pentadecanoyl-ACP + proton + Nicotinamide adenine dinucleotide phosphate - reduced <=> 14-methyl-3-hydroxy-pentadecanoyl-ACP + Nicotinamide adenine dinucleotide phosphate  (cytosol)
   Genes: ECP02999176_RS23450 or ECP02999176_RS06765

57. 14-methyl-trans-pentadec-2-enoyl-ACPNAD+ oxidoreductase (A-specific), EC 1.3.1.9
   14-methyl-trans-pentadec-2-enoyl-ACP + proton + Nicotinamide adenine dinucleotide - reduced => 14-methyl-pentadecanoyl-ACP + Nicotinamide adenine dinucleotide  (cytosol)
   Genes: ECP02999176_RS07690

58. 4-methyl-trans-pent-2-enoyl-ACPNAD+ oxidoreductase (A-specific), EC 1.3.1.9
   4-methyl-trans-pent-2-enoyl-ACP + proton + Nicotinamide adenine dinucleotide - reduced => 4-methyl-pentanoyl-ACP + Nicotinamide adenine dinucleotide  (cytosol)
   Genes: ECP02999176_RS07690

59. 4-methyl-pentanoyl-ACPmalonyl-[acyl-carrier-protein] C-acyltransferase (decarboxylating), EC 2.3.1.41
   4-methyl-pentanoyl-ACP + proton + Malonyl-[acyl-carrier protein] => 6-methyl-3-oxo-heptanoyl-ACP + acyl carrier protein + Carbon dioxide  (cytosol)
   Genes: ECP02999176_RS06755 and ECP02999176_RS06775

60. 6-methyl-3-oxo-heptanoyl-ACPNADP+ oxidoreductase, EC 1.1.1.100
   6-methyl-3-oxo-heptanoyl-ACP + proton + Nicotinamide adenine dinucleotide phosphate - reduced <=> 6-methyl-3-hydroxy-heptanoyl-ACP + Nicotinamide adenine dinucleotide phosphate  (cytosol)
   Genes: ECP02999176_RS06765 or ECP02999176_RS23450

61. 6-methyl-trans-hept-2-enoyl-ACPNAD+ oxidoreductase (A-specific), EC 1.3.1.9
   6-methyl-trans-hept-2-enoyl-ACP + proton + Nicotinamide adenine dinucleotide - reduced => 6-methyl-heptanoyl-ACP + Nicotinamide adenine dinucleotide  (cytosol)
   Genes: ECP02999176_RS07690

62. 6-methyl-heptanoyl-ACPmalonyl-[acyl-carrier-protein] C-acyltransferase (decarboxylating), EC 2.3.1.41
   6-methyl-heptanoyl-ACP + proton + Malonyl-[acyl-carrier protein] => 8-methyl-3-oxo-nonanoyl-ACP + acyl carrier protein + Carbon dioxide  (cytosol)
   Genes: ECP02999176_RS06755 and ECP02999176_RS06775

63. 8-methyl-3-oxo-nonanoyl-ACPNADP+ oxidoreductase, EC 1.1.1.100
   8-methyl-3-oxo-nonanoyl-ACP + proton + Nicotinamide adenine dinucleotide phosphate - reduced <=> 8-methyl-3-hydroxy-nonanoyl-ACP + Nicotinamide adenine dinucleotide phosphate  (cytosol)
   Genes: ECP02999176_RS23450 or ECP02999176_RS06765

64. 8-methyl-trans-non-2-enoyl-ACPNAD+ oxidoreductase (A-specific), EC 1.3.1.9
   8-methyl-trans-non-2-enoyl-ACP + proton + Nicotinamide adenine dinucleotide - reduced => 8-methyl-nonanoyl-ACP + Nicotinamide adenine dinucleotide  (cytosol)
   Genes: ECP02999176_RS07690

65. 8-methyl-nonanoyl-ACPmalonyl-[acyl-carrier-protein] C-acyltransferase (decarboxylating), EC 2.3.1.41
   8-methyl-nonanoyl-ACP + proton + Malonyl-[acyl-carrier protein] => 10-methyl-3-oxo-undecanoyl-ACP + acyl carrier protein + Carbon dioxide  (cytosol)
   Genes: ECP02999176_RS06755 and ECP02999176_RS06775

66. 10-methyl-3-oxo-undecanoyl-ACPNADP+ oxidoreductase, EC 1.1.1.100
   10-methyl-3-oxo-undecanoyl-ACP + proton + Nicotinamide adenine dinucleotide phosphate - reduced <=> 10-methyl-3-hydroxy-undecanoyl-ACP + Nicotinamide adenine dinucleotide phosphate  (cytosol)
   Genes: ECP02999176_RS23450 or ECP02999176_RS06765

67. 3-hydroxyacyl-CoA dehydratase (3-hydroxyisobutyryl-CoA), EC 4.2.1.17
   2-Methylprop-2-enoyl-CoA + Water => (S)-3-Hydroxyisobutyryl-CoA  (cytosol)
   Genes: ECP02999176_RS13435 or ECP02999176_RS21500

68. 3-hydroxyacyl-CoA ((R)-3-hydroxybutanoyl-CoA), EC 4.2.1.55
   (R)-3-hydroxybutanoyl-CoA(4-) <=> crotonoyl-CoA(4-) + Water  (cytosol)
   Genes: ECP02999176_RS23440

69. 3-hydroxyacyl-CoA dehydratase (3-hydroxybutanoyl-CoA), EC 4.2.1.17
   (S)-3-hydroxybutanoyl-CoA(4-) <=> crotonoyl-CoA(4-) + Water  (cytosol)
   Genes: ECP02999176_RS13435 or ECP02999176_RS21500

70. 2-Methylprop-2-enoyl-CoA (2-Methylbut-2-enoyl-CoA), EC 4.2.1.17
   2-methylcrotonoyl-CoA(4-) + Water <=> (2S,3S)-3-hydroxy-2-methylbutanoyl-CoA(4-)  (cytosol)
   Genes: ECP02999176_RS21500 or ECP02999176_RS13435

71. 3-hydroxyacyl-CoA dehydrogenase (2-Methylacetoacetyl-CoA), EC 1.1.1.35
   (2S,3S)-3-hydroxy-2-methylbutanoyl-CoA(4-) + Nicotinamide adenine dinucleotide <=> 2-methylacetoacetyl-CoA(4-) + proton + Nicotinamide adenine dinucleotide - reduced  (cytosol)
   Genes: unknown gene and (ECP02999176_RS21500 or ECP02999176_RS13435)

72. Fatty-Acid- Coenzyme A Ligase (Tetradecanoate), EC 6.2.1.3
   ATP + Coenzyme A + tetradecanoate (n-C14:0) => AMP + Diphosphate + Tetradecanoyl-CoA (n-C14:0CoA)  (cytosol)
   Genes: ECP02999176_RS10690

73. C160 Fatty Acid Activation, EC 6.2.1.3
   ATP + Coenzyme A + Hexadecanoate (n-C16:0) => AMP + Palmitoyl-CoA (n-C16:0CoA) + Diphosphate  (cytosol)
   Genes: ECP02999176_RS10690

74. Fatty-Acid- Coenzyme A Ligase (Hexadecenoate)
   ATP + Coenzyme A + Hexadecenoate (n-C16:1) <=> AMP + Hexadecenoyl-CoA (n-C16:1CoA) + Diphosphate  (cytosol)
   Genes: ECP02999176_RS10690

75. C180 Fatty Acid Activation, EC 6.2.1.3
   ATP + Coenzyme A + octadecanoate (n-C18:0) => AMP + Diphosphate + Stearoyl-CoA (n-C18:0CoA)  (cytosol)
   Genes: ECP02999176_RS10690

76. C181 Fatty Acid Activation, EC 6.2.1.3
   ATP + Coenzyme A + octadecenoate (n-C18:1) => AMP + Octadecenoyl-CoA (n-C18:1CoA) + Diphosphate  (cytosol)
   Genes: ECP02999176_RS10690

77. fatty-acid--CoA ligase (ANTEISO15), EC 6.2.1.3
   ATP + Coenzyme A + Fatty acid (Anteiso-C15:0) <=> fa4coa,Anteiso-C15:0 CoA Anteisopentadecanoyl-CoA + AMP + Diphosphate  (cytosol)
   Genes: ECP02999176_RS10690

78. fatty-acid--CoA ligase (ANTEISO17), EC 6.2.1.3
   ATP + Coenzyme A + Fatty acid (Anteiso-C17:0) <=> fa12coa,Anteiso-C17:0 CoA Anteisoheptadecanoyl-CoA + AMP + Diphosphate  (cytosol)
   Genes: ECP02999176_RS10690

79. fatty-acid--CoA ligase (ISO14), EC 6.2.1.3
   ATP + Coenzyme A + Fatty acid (Iso-C14:0) <=> AMP + fa1coa,Iso-C14:0 CoA Isotetradecanoyl-CoA + Diphosphate  (cytosol)
   Genes: ECP02999176_RS10690

80. fatty-acid--CoA ligase (ISO15), EC 6.2.1.3
   ATP + Coenzyme A + Fatty acid (Iso-C15:0) <=> AMP + fa3coa,Iso-C15:0 CoA Isopentadecanoyl-CoA + Diphosphate  (cytosol)
   Genes: ECP02999176_RS10690

81. fatty-acid--CoA ligase (ISO16), EC 6.2.1.3
   ATP + Coenzyme A + Fatty acid (iso-C16:0) <=> AMP + fa6coa,Iso-C16:0 CoA Isohexadecanoyl-CoA + Diphosphate  (cytosol)
   Genes: ECP02999176_RS10690

82. fatty-acid--CoA ligase (ISO17), EC 6.2.1.3
   ATP + Coenzyme A + Fatty acid (Iso-C17:0) <=> AMP + fa11coa, Iso-C17:0 CoA Isoheptadecanoyl-CoA + Diphosphate  (cytosol)
   Genes: ECP02999176_RS10690

83. 3-hydroxyacyl-CoA dehydrogenase (acetoacetyl-CoA), EC 1.1.1.35
   Acetoacetyl-CoA + proton + Nicotinamide adenine dinucleotide - reduced <=> (S)-3-hydroxybutanoyl-CoA(4-) + Nicotinamide adenine dinucleotide  (cytosol)
   Genes: unknown gene and (ECP02999176_RS21500 or ECP02999176_RS13435)

84. 3-hydroxyacyl-CoA dehydrogenase (3-oxohexanoyl-CoA), EC 1.1.1.35
   3-Oxohexanoyl-CoA + proton + Nicotinamide adenine dinucleotide - reduced <=> (S)-3-Hydroxyhexanoyl-CoA + Nicotinamide adenine dinucleotide  (cytosol)
   Genes: (ECP02999176_RS13435 or ECP02999176_RS21500) and unknown gene

85. 3-hydroxyacyl-CoA dehydrogenase (3-oxooctanoyl-CoA), EC 1.1.1.35
   3-Oxooctanoyl-CoA + proton + Nicotinamide adenine dinucleotide - reduced <=> (S)-3-Hydroxyoctanoyl-CoA + Nicotinamide adenine dinucleotide  (cytosol)
   Genes: unknown gene and (ECP02999176_RS21500 or ECP02999176_RS13435)

86. 3-hydroxyacyl-CoA dehydratase (3-hydroxyoctanoyl-CoA), EC 4.2.1.17
   (S)-3-Hydroxyoctanoyl-CoA <=> Water + trans-Oct-2-enoyl-CoA  (cytosol)
   Genes: ECP02999176_RS13435 or ECP02999176_RS21500

87. 3-hydroxyacyl-CoA dehydrogenase (3-oxodecanoyl-CoA), EC 1.1.1.35
   3-Oxodecanoyl-CoA + proton + Nicotinamide adenine dinucleotide - reduced <=> (S)-3-Hydroxydecanoyl-CoA + Nicotinamide adenine dinucleotide  (cytosol)
   Genes: (ECP02999176_RS13435 or ECP02999176_RS21500) and unknown gene

88. 3-hydroxyacyl-CoA dehydratase (3-hydroxydecanoyl-CoA), EC 4.2.1.17
   (S)-3-Hydroxydecanoyl-CoA <=> trans-Dec-2-enoyl-CoA + Water  (cytosol)
   Genes: ECP02999176_RS13435 or ECP02999176_RS21500

89. 3-hydroxyacyl-CoA dehydrogenase (3-oxododecanoyl-CoA), EC 1.1.1.35
   3-Oxododecanoyl-CoA + proton + Nicotinamide adenine dinucleotide - reduced <=> (S)-3-Hydroxydodecanoyl-CoA + Nicotinamide adenine dinucleotide  (cytosol)
   Genes: (ECP02999176_RS13435 or ECP02999176_RS21500) and unknown gene

90. 3-hydroxyacyl-CoA dehydratase (3-hydroxydodecanoyl-CoA), EC 4.2.1.17
   (S)-3-Hydroxydodecanoyl-CoA <=> trans-Dodec-2-enoyl-CoA + Water  (cytosol)
   Genes: ECP02999176_RS21500 or ECP02999176_RS13435

91. 3-hydroxyacyl-CoA dehydrogenase (3-oxotetradecanoyl-CoA), EC 1.1.1.35
   3-Oxotetradecanoyl-CoA + proton + Nicotinamide adenine dinucleotide - reduced <=> (S)-3-Hydroxytetradecanoyl-CoA + Nicotinamide adenine dinucleotide  (cytosol)
   Genes: unknown gene and (ECP02999176_RS21500 or ECP02999176_RS13435)

92. 3-hydroxyacyl-CoA dehydratase (3-hydroxytetradecanoyl-CoA), EC 4.2.1.17
   (S)-3-Hydroxytetradecanoyl-CoA <=> Water + trans-Tetradec-2-enoyl-CoA  (cytosol)
   Genes: ECP02999176_RS21500 or ECP02999176_RS13435

93. 3-hydroxyacyl-CoA dehydrogenase (3-oxohexadecanoyl-CoA), EC 1.1.1.35
   3-oxopalmitoyl-CoA(4-) + proton + Nicotinamide adenine dinucleotide - reduced <=> (S)-3-Hydroxyhexadecanoyl-CoA + Nicotinamide adenine dinucleotide  (cytosol)
   Genes: (ECP02999176_RS21500 or ECP02999176_RS13435) and unknown gene

94. 3-hydroxyacyl-CoA dehydratase (3-hydroxyhexadecanoyl-CoA), EC 4.2.1.17
   (S)-3-Hydroxyhexadecanoyl-CoA <=> Water + trans-Hexadec-2-enoyl-CoA  (cytosol)
   Genes: ECP02999176_RS21500 or ECP02999176_RS13435

95. 3-hydroxyadipyl-CoA dehydrogenase (NADH), EC 1.1.1.35
   (3S)-3-Hydroxyadipyl-CoA + Nicotinamide adenine dinucleotide => proton + Nicotinamide adenine dinucleotide - reduced + 3-Oxoadipyl-CoA  (cytosol)
   Genes: unknown gene and (ECP02999176_RS21500 or ECP02999176_RS13435)

96. beta-ketoacyl-ACP synthase, EC 2.3.1.41
   Acetyl-ACP + proton + Malonyl-[acyl-carrier protein] => acyl carrier protein + Acetoacetyl-ACP + Carbon dioxide  (cytosol)
   Genes: (ECP02999176_RS06755 and ECP02999176_RS06775) or ECP02999176_RS13350

97. 3-oxoacyl-[acyl-carrier-protein] reductase (n-C4:0), EC 1.1.1.100
   Acetoacetyl-ACP + proton + Nicotinamide adenine dinucleotide phosphate - reduced <=> (3R)-3-Hydroxyacyl-[acyl-carrier protein] + Nicotinamide adenine dinucleotide phosphate  (cytosol)
   Genes: ECP02999176_RS06765 or ECP02999176_RS23450

98. 3-hydroxyacyl-[acyl-carrier-protein] dehydratase (n-C4:0), EC 4.2.1.59
   (3R)-3-Hydroxyacyl-[acyl-carrier protein] => But-2-enoyl-[acyl-carrier protein] + Water  (cytosol)

99. enoyl-[acyl-carrier-protein] reductase (NADH) (n-C4:0), EC 1.3.1.9
   But-2-enoyl-[acyl-carrier protein] + proton + Nicotinamide adenine dinucleotide - reduced => Butyryl-ACP (n-C4:0ACP) + Nicotinamide adenine dinucleotide  (cytosol)
   Genes: ECP02999176_RS07690

100. 3-oxoacyl-[acyl-carrier-protein] synthase (n-C6:0), EC 2.3.1.41
   Butyryl-ACP (n-C4:0ACP) + proton + Malonyl-[acyl-carrier protein] => 3-Oxohexanoyl-[acyl-carrier protein] + acyl carrier protein + Carbon dioxide  (cytosol)
   Genes: (ECP02999176_RS06775 and ECP02999176_RS06755) or ECP02999176_RS13350

101. 3-oxoacyl-[acyl-carrier-protein] reductase (n-C6:0), EC 1.1.1.100
   3-Oxohexanoyl-[acyl-carrier protein] + proton + Nicotinamide adenine dinucleotide phosphate - reduced <=> (R)-3-Hydroxyhexanoyl-[acyl-carrier protein] + Nicotinamide adenine dinucleotide phosphate  (cytosol)
   Genes: ECP02999176_RS06765 or ECP02999176_RS23450

102. 3-hydroxyacyl-[acyl-carrier-protein] dehydratase (n-C6:0), EC 4.2.1.59
   (R)-3-Hydroxyhexanoyl-[acyl-carrier protein] => Water + trans-Hex-2-enoyl-[acyl-carrier protein]  (cytosol)

103. enoyl-[acyl-carrier-protein] reductase (NADH) (n-C6:0), EC 1.3.1.9
   proton + Nicotinamide adenine dinucleotide - reduced + trans-Hex-2-enoyl-[acyl-carrier protein] => Hexanoyl-ACP (n-C6:0ACP) + Nicotinamide adenine dinucleotide  (cytosol)
   Genes: ECP02999176_RS07690

104. 3-oxoacyl-[acyl-carrier-protein] synthase (n-C8:0), EC 2.3.1.41
   proton + Hexanoyl-ACP (n-C6:0ACP) + Malonyl-[acyl-carrier protein] => 3-Oxooctanoyl-[acyl-carrier protein] + acyl carrier protein + Carbon dioxide  (cytosol)
   Genes: (ECP02999176_RS06755 and ECP02999176_RS06775) or ECP02999176_RS13350

105. 3-oxoacyl-[acyl-carrier-protein] reductase (n-C8:0), EC 1.1.1.100
   3-Oxooctanoyl-[acyl-carrier protein] + proton + Nicotinamide adenine dinucleotide phosphate - reduced <=> (R)-3-Hydroxyoctanoyl-[acyl-carrier protein] + Nicotinamide adenine dinucleotide phosphate  (cytosol)
   Genes: ECP02999176_RS06765 or ECP02999176_RS23450

106. 3-hydroxyacyl-[acyl-carrier-protein] dehydratase (n-C8:0), EC 4.2.1.59
   (R)-3-Hydroxyoctanoyl-[acyl-carrier protein] => Water + trans-Oct-2-enoyl-[acyl-carrier protein]  (cytosol)

107. enoyl-[acyl-carrier-protein] reductase (NADH) (n-C8:0), EC 1.3.1.9
   proton + Nicotinamide adenine dinucleotide - reduced + trans-Oct-2-enoyl-[acyl-carrier protein] => Nicotinamide adenine dinucleotide + Octanoyl-ACP (n-C8:0ACP)  (cytosol)
   Genes: ECP02999176_RS07690

108. 3-oxoacyl-[acyl-carrier-protein] synthase (n-C10:0), EC 2.3.1.41
   proton + Malonyl-[acyl-carrier protein] + Octanoyl-ACP (n-C8:0ACP) => 3-Oxodecanoyl-[acyl-carrier protein] + acyl carrier protein + Carbon dioxide  (cytosol)
   Genes: (ECP02999176_RS06755 and ECP02999176_RS06775) or ECP02999176_RS13350

109. 3-oxoacyl-[acyl-carrier-protein] reductase (n-C10:0), EC 1.1.1.100
   3-Oxodecanoyl-[acyl-carrier protein] + proton + Nicotinamide adenine dinucleotide phosphate - reduced <=> (R)-3-Hydroxydecanoyl-[acyl-carrier protein] + Nicotinamide adenine dinucleotide phosphate  (cytosol)
   Genes: ECP02999176_RS06765 or ECP02999176_RS23450

110. 3-hydroxyacyl-[acyl-carrier-protein] dehydratase (n-C10:0), EC 4.2.1.59
   (R)-3-Hydroxydecanoyl-[acyl-carrier protein] => Water + trans-Dec-2-enoyl-[acyl-carrier protein]  (cytosol)

111. enoyl-[acyl-carrier-protein] reductase (NADH) (n-C10:0), EC 1.3.1.9
   proton + Nicotinamide adenine dinucleotide - reduced + trans-Dec-2-enoyl-[acyl-carrier protein] => Decanoyl-ACP (n-C10:0ACP) + Nicotinamide adenine dinucleotide  (cytosol)
   Genes: ECP02999176_RS07690

112. 3-oxoacyl-[acyl-carrier-protein] synthase (n-C12:0), EC 2.3.1.41
   Decanoyl-ACP (n-C10:0ACP) + proton + Malonyl-[acyl-carrier protein] => 3-Oxododecanoyl-[acyl-carrier protein] + acyl carrier protein + Carbon dioxide  (cytosol)
   Genes: (ECP02999176_RS06775 and ECP02999176_RS06755) or ECP02999176_RS13350

113. 3-oxoacyl-[acyl-carrier-protein] reductase (n-C12:0), EC 1.1.1.100
   3-Oxododecanoyl-[acyl-carrier protein] + proton + Nicotinamide adenine dinucleotide phosphate - reduced <=> (R)-3-Hydroxydodecanoyl-[acyl-carrier protein] + Nicotinamide adenine dinucleotide phosphate  (cytosol)
   Genes: ECP02999176_RS06765 or ECP02999176_RS23450

114. 3-hydroxyacyl-[acyl-carrier-protein] dehydratase (n-C12:0), EC 4.2.1.59
   (R)-3-Hydroxydodecanoyl-[acyl-carrier protein] => Water + trans-Dodec-2-enoyl-[acyl-carrier protein]  (cytosol)

115. enoyl-[acyl-carrier-protein] reductase (NADH) (n-C12:0), EC 1.3.1.9
   proton + Nicotinamide adenine dinucleotide - reduced + trans-Dodec-2-enoyl-[acyl-carrier protein] => Dodecanoyl-ACP (n-C12:0ACP) + Nicotinamide adenine dinucleotide  (cytosol)
   Genes: ECP02999176_RS07690

116. 3-oxoacyl-[acyl-carrier-protein] synthase (n-C14:0), EC 2.3.1.41
   Dodecanoyl-ACP (n-C12:0ACP) + proton + Malonyl-[acyl-carrier protein] => 3-Oxotetradecanoyl-[acyl-carrier protein] + acyl carrier protein + Carbon dioxide  (cytosol)
   Genes: (ECP02999176_RS06775 and ECP02999176_RS06755) or ECP02999176_RS13350

117. 3-oxoacyl-[acyl-carrier-protein] reductase (n-C14:0), EC 1.1.1.100
   3-Oxotetradecanoyl-[acyl-carrier protein] + proton + Nicotinamide adenine dinucleotide phosphate - reduced <=> (R)-3-Hydroxytetradecanoyl-[acyl-carrier protein] + Nicotinamide adenine dinucleotide phosphate  (cytosol)
   Genes: ECP02999176_RS06765 or ECP02999176_RS23450

118. 3-hydroxyacyl-[acyl-carrier-protein] dehydratase (n-C14:0), EC 4.2.1.59
   (R)-3-Hydroxytetradecanoyl-[acyl-carrier protein] => Water + trans-Tetradec-2-enoyl-[acyl-carrier protein]  (cytosol)

119. enoyl-[acyl-carrier-protein] reductase (NADH) (n-C14:0), EC 1.3.1.9
   proton + Nicotinamide adenine dinucleotide - reduced + trans-Tetradec-2-enoyl-[acyl-carrier protein] => Myristoyl-ACP (n-C14:0ACP) + Nicotinamide adenine dinucleotide  (cytosol)
   Genes: ECP02999176_RS07690

120. 3-oxoacyl-[acyl-carrier-protein] synthase (n-C16:0), EC 2.3.1.41
   proton + Malonyl-[acyl-carrier protein] + Myristoyl-ACP (n-C14:0ACP) => 3-Oxohexadecanoyl-[acyl-carrier protein] + acyl carrier protein + Carbon dioxide  (cytosol)
   Genes: (ECP02999176_RS06755 and ECP02999176_RS06775) or ECP02999176_RS13350

121. 3-oxoacyl-[acyl-carrier-protein] reductase (n-C16:0), EC 1.1.1.100
   3-Oxohexadecanoyl-[acyl-carrier protein] + proton + Nicotinamide adenine dinucleotide phosphate - reduced <=> R-3-hydroxypalmitoyl-[acyl-carrier protein] + Nicotinamide adenine dinucleotide phosphate  (cytosol)
   Genes: ECP02999176_RS23450 or ECP02999176_RS06765

122. 3-hydroxyacyl-[acyl-carrier-protein] dehydratase (n-C16:0), EC 4.2.1.59
   R-3-hydroxypalmitoyl-[acyl-carrier protein] => Water + trans-Hexadec-2-enoyl-[acyl-carrier protein]  (cytosol)

123. enoyl-[acyl-carrier-protein] reductase (NADH) (n-C16:0), EC 1.3.1.9
   proton + Nicotinamide adenine dinucleotide - reduced + trans-Hexadec-2-enoyl-[acyl-carrier protein] => Nicotinamide adenine dinucleotide + Palmitoyl-ACP (n-C16:0ACP)  (cytosol)
   Genes: ECP02999176_RS07690

124. 3-oxoacyl-[acyl-carrier-protein] synthase (n-C18:0), EC 2.3.1.41
   proton + Malonyl-[acyl-carrier protein] + Palmitoyl-ACP (n-C16:0ACP) => 3-Oxooctadecanoyl-[acyl-carrier protein] + acyl carrier protein + Carbon dioxide  (cytosol)
   Genes: ECP02999176_RS06755 and ECP02999176_RS06775

125. 3-oxoacyl-[acyl-carrier-protein] reductase (n-C18:0), EC 1.1.1.100
   3-Oxooctadecanoyl-[acyl-carrier protein] + proton + Nicotinamide adenine dinucleotide phosphate - reduced <=> (R)-3-Hydroxyoctadecanoyl-[acyl-carrier protein] + Nicotinamide adenine dinucleotide phosphate  (cytosol)
   Genes: ECP02999176_RS06765 or ECP02999176_RS23450

126. 3-hydroxyacyl-[acyl-carrier-protein] dehydratase (n-C18:0), EC 4.2.1.59
   (R)-3-Hydroxyoctadecanoyl-[acyl-carrier protein] => Water + trans-octadec-2-enoyl-[acyl-carrier protein]  (cytosol)

127. enoyl-[acyl-carrier-protein] reductase (NADH) (n-C18:0), EC 1.3.1.9
   proton + Nicotinamide adenine dinucleotide - reduced + trans-octadec-2-enoyl-[acyl-carrier protein] => Nicotinamide adenine dinucleotide + Octadecanoyl-ACP (n-C18:0ACP)  (cytosol)
   Genes: ECP02999176_RS07690

Subsystem: Fatty acid synthesis